Gut microbiome atlas model msp_1794: genome-scale metabolic model of Haemophilus paraphrohaemolyticus (metagenomic species pangenome msp_1794)
An automatically built model of a metagenomic species pangenome from the Human Gut Microbiome Atlas. It has no gene rules.

The model has 1475 reactions, 1416 metabolites and 0 genes. Metabolites by compartment: cytosol 1271, boundary 140, extracellular 4, extracellularC 1.
The model file names no subsystems; reactions are grouped by the subsystem or pathway that their identifiers have in BiGG, VMH, KEGG or MetaCyc, so a group may be only a fragment of its pathway.

Subsystems (reactions, genes):
- Reactions with no subsystem: 443, 0
- Transport: 153, 0
- Exchange and demand reactions: 131, 0
- Purine metabolism: 68, 0
- Fatty acid biosynthesis: 44, 0
- Pyrimidine metabolism: 40, 0
- Glycine, serine and threonine metabolism: 19, 0
- Amino sugar and nucleotide sugar metabolism: 18, 0
- Metabolism of xenobiotics by cytochrome P450: 18, 0
- Glycolysis / Gluconeogenesis: 17, 0
- Arginine and proline metabolism: 17, 0
- Fatty acid elongation: 17, 0
- Aminoacyl-tRNA biosynthesis: 17, 0
- Cysteine and methionine metabolism: 16, 0
- Ubiquinone and other terpenoid-quinone biosynthesis: 16, 0
- Terpenoid backbone biosynthesis: 16, 0
- Nicotinate and nicotinamide metabolism: 15, 0
- Phenylalanine, tyrosine and tryptophan biosynthesis: 15, 0
- Lipopolysaccharide biosynthesis: 14, 0
- Pyruvate metabolism: 13, 0
- Folate biosynthesis: 13, 0
- One carbon pool by folate: 13, 0
- Valine, leucine and isoleucine biosynthesis: 13, 0
- Pantothenate and CoA biosynthesis: 12, 0
- Porphyrin and chlorophyll metabolism: 12, 0
- Lysine biosynthesis: 12, 0
- Pentose phosphate pathway: 12, 0
- Galactose metabolism: 11, 0
- Fatty Acid Degradation: 11, 0
- Alanine, aspartate and glutamate metabolism: 10, 0
- Starch and sucrose metabolism: 10, 0
- Glyoxylate and dicarboxylate metabolism: 9, 0
- Riboflavin metabolism: 9, 0
- Vitamin B6 metabolism: 9, 0
- Glycerophospholipid metabolism: 9, 0
- Valine, leucine and isoleucine degradation: 9, 0
- alpha-Linolenic acid metabolism: 9, 0
- Glutathione metabolism: 8, 0
- Thiamine metabolism: 8, 0
- Glycerolipid metabolism: 8, 0
- Peptidoglycan biosynthesis: 8, 0
- Drug metabolism - other enzymes: 8, 0
- Citrate cycle (TCA cycle): 7, 0
- Nitrogen metabolism: 6, 0
- Propanoate metabolism: 6, 0
- Fructose and mannose metabolism: 6, 0
- Phenylalanine metabolism: 5, 0
- Benzoate degradation: 5, 0
- Sphingolipid metabolism: 5, 0
- Methane metabolism: 4, 0
- Butanoate metabolism: 4, 0
- Geraniol degradation: 4, 0
- D-Glutamine and D-glutamate metabolism: 3, 0
- Sulfur metabolism: 3, 0
- Streptomycin biosynthesis: 3, 0
- Selenocompound metabolism: 3, 0
- Biosynthesis of unsaturated fatty acids: 3, 0
- Taurine and hypotaurine metabolism: 2, 0
- D-Alanine metabolism: 2, 0
- beta-Alanine metabolism: 2, 0
- Carbon fixation in photosynthetic organisms: 2, 0
- Biotin metabolism: 2, 0
- Inositol phosphate metabolism: 2, 0
- Tryptophan metabolism: 2, 0
- Tyrosine metabolism: 2, 0
- Histidine metabolism: 2, 0
- Limonene and pinene degradation: 2, 0
- Naphthalene degradation: 2, 0
- adenosylcobalamin biosynthesis II (aerobic): 2, 0
- glycine betaine biosynthesis IV (from glycine): 2, 0
- Lipoic acid metabolism: 2, 0
- Chloroalkane and chloroalkene degradation: 2, 0
- (aminomethyl)phosphonate degradation: 1, 0
- pyruvate fermentation to acetate and lactate I: 1, 0
- superoxide radicals degradation: 1, 0
- Carbon fixation pathways in prokaryotes: 1, 0
- superpathway of chorismate metabolism: 1, 0
- pentose phosphate pathway (oxidative branch) I: 1, 0
- Synthesis and degradation of ketone bodies: 1, 0
- superpathway of (Kdo)2-lipid A biosynthesis: 1, 0
- sedoheptulose bisphosphate bypass: 1, 0
- L-lysine biosynthesis I: 1, 0
- C5-Branched dibasic acid metabolism: 1, 0
- L-valine degradation I: 1, 0
- Aminobenzoate degradation: 1, 0
- methylglyoxal degradation VI: 1, 0
- L-cysteine degradation III: 1, 0
- Lysine degradation: 1, 0
- superpathway of seleno-compound metabolism: 1, 0
- D-Arginine and D-ornithine metabolism: 1, 0
- lactose degradation II: 1, 0
- Ethylbenzene degradation: 1, 0
- Butirosin and neomycin biosynthesis: 1, 0
- Pentose and glucuronate interconversions: 1, 0
- Biosynthesis of ansamycins: 1, 0
- Bisphenol degradation: 1, 0
- long-chain fatty acid activation: 1, 0
- N-Glycan biosynthesis: 1, 0
- S-adenosyl-L-methionine cycle I: 1, 0
- Ether lipid metabolism: 1, 0
- Glycosphingolipid biosynthesis - ganglio series: 1, 0
- Penicillin and cephalosporin biosynthesis: 1, 0
- Steroid biosynthesis: 1, 0
- vancomycin resistance I: 1, 0
- Ascorbate and aldarate metabolism: 1, 0
- heptadecane biosynthesis: 1, 0
- 9-decynoate biosynthesis: 1, 0
- enterobacterial common antigen biosynthesis: 1, 0
- superpathway of cytosolic glycolysis (plants), pyruvate dehydrogenase and TCA cycle: 1, 0
- superpathway of fatty acid biosynthesis II (plant): 1, 0
- palmitate biosynthesis I (animals and fungi): 1, 0
- superpathway of branched chain amino acid biosynthesis: 1, 0
- superpathway of methylglyoxal degradation: 1, 0
- superpathway of phospholipid biosynthesis I (bacteria): 1, 0
- Drug metabolism - cytochrome P450: 1, 0
- Fluorobenzoate degradation: 1, 0
- Phosphonate and phosphinate metabolism: 1, 0
- ketogluconate metabolism: 1, 0
- ATP biosynthesis: 1, 0
- L-leucine degradation I: 1, 0

Biomass reaction Biomass_Bacteria: 54.613 H2O + 59.98 ATP + 0.001787 NAD + 4.5e-05 NADH + 0.000335 NADPH + 0.000112 NADP + 0.000168 CoA + 0.01128 NH3 + 0.000223 FAD + 0.000223 Pyridoxal phosphate + 0.000223 S-Adenosyl-L-methionine + 0.000279 Acetyl-CoA + 0.2557 L-Glutamate + 0.000223 Heme + 0.003008 Mn2+ + 0.5953 Glycine + 0.003008 Zn2+ + 0.4991 L-Alanine + 0.2091 GTP + 0.3334 L-Lysine + 0.2342 L-Aspartate + 0.000223 GSH + 0.00376 Sulfate + 0.2874 L-Arginine + 0.1298 CTP + 0.2557 L-Glutamine + 0.2097 L-Serine + 0.000223 TPP + 0.003008 Cu2+ + 0.1493 L-Methionine + 0.1401 UTP + 0.004512 Ca2+ + 0.05523 L-Tryptophan + 0.18 L-Phenylalanine + 0.134 L-Tyrosine + 3.1e-05 Malonyl-CoA + 9.8e-05 Succinyl-CoA + 0.08899 L-Cysteine + 0.000223 Tetrahydrofolate + 0.004512 Cl- + 0.4378 L-Leucine + 0.02481 dATP + 0.03327 Putrescine + 0.0921 L-Histidine + 0.000223 5-10-Methylenetetrahydrofolate + 0.2148 L-Proline + 0.2342 L-Asparagine + 0.003008 Co2+ + 0.4119 L-Valine + 0.2465 L-Threonine + 0.000223 10-Formyltetrahydrofolate + 0.000223 Chorismate + 0.000223 Riboflavin + 0.02561 dGTP + 0.007519 Mg + 0.006744 Spermidine + 0.2823 L-Isoleucine + 0.000223 5-Methyltetrahydrofolate + 0.02561 dCTP + 0.02481 TTP + 0.000223 Siroheme + 5.5e-05 Bactoprenyl diphosphate + 0.006767 Fe2+ + 0.006767 fe3 + 0.001345 two linked disacharide tripeptide murein units (uncrosslinked, middle of chain) + 0.000605 two disacharide linked murein units, tripeptide crosslinked tetrapeptide (A2pm->D-ala) (middle of chain) + 0.005381 two linked disacharide tetrapeptide murein units (uncrosslinked, middle of chain) + 0.005448 two disacharide linked murein units, tetrapeptide corsslinked tetrapeptide (A2pm->D-ala) (middle of chain) + 0.000673 three disacharide linked murein units (tetrapeptide crosslinked tetrapeptide (A2pm->D-ala) & tetrapeptide corsslinked tetrapeptide (A2pm->D-ala)) (middle of chain) => 59.81 ADP + 58.8062 Phosphate + 0.7498 PPi + 59.81 H+ + Biomass